# Biosynthesis of cofactors - Kaistia sp. 32K (part 1 of 2)
KEGG pathway kai01240
Organism: Kaistia sp. 32K (Prokaryotes > Bacteria > Alphaproteobacteria > Kaistia)
Genes are placed on KEGG's reference pathway by orthology. The organism may not use every step.
Class: Pathway map

[Tetrahydrofolate biosynthesis, GTP => THF (module M00126, complete in this genome)]
1) GTP => Formamidopyrimidine nucleoside triphosphate. GTP + H2O <=> Formamidopyrimidine nucleoside triphosphate (R00428, EC 3.5.4.16). Catalysed by GTP cyclohydrolase IA: folE (K32_28100).
2) Formamidopyrimidine nucleoside triphosphate => 2,5-Diaminopyrimidine nucleoside triphosphate. Formamidopyrimidine nucleoside triphosphate + H2O <=> 2,5-Diaminopyrimidine nucleoside triphosphate + Formate (R05046, EC 3.5.4.16). Catalysed by GTP cyclohydrolase IA: folE.
3) 2,5-Diaminopyrimidine nucleoside triphosphate <=> 2,5-Diamino-6-(5'-triphosphoryl-3',4'-trihydroxy-2'-oxopentyl)-amino-4-oxopyrimidine (R05048, EC 3.5.4.16). Catalysed by GTP cyclohydrolase IA: folE.
4) 2,5-Diamino-6-(5'-triphosphoryl-3',4'-trihydroxy-2'-oxopentyl)-amino-4-oxopyrimidine => 7,8-Dihydroneopterin 3'-triphosphate. 7,8-Dihydroneopterin 3'-triphosphate + H2O <=> 2,5-Diamino-6-(5'-triphosphoryl-3',4'-trihydroxy-2'-oxopentyl)-amino-4-oxopyrimidine (R04639, EC 3.5.4.16). Catalysed by GTP cyclohydrolase IA: folE.
5) 7,8-Dihydroneopterin 3'-triphosphate => Dihydroneopterin phosphate. Reaction R04638. No gene is listed for this step.
6) Dihydroneopterin phosphate => 7,8-Dihydroneopterin. Reaction R04621. No gene is listed for this step.
  Alternative to steps 5-6: 7,8-Dihydroneopterin 3'-triphosphate => 7,8-Dihydroneopterin. 7,8-Dihydroneopterin 3'-triphosphate + 3 H2O <=> 7,8-Dihydroneopterin + 3 Orthophosphate (R04620, EC 3.1.3.1). Catalysed by alkaline phosphatase: K32_15350.
7) 7,8-Dihydroneopterin => 6-(Hydroxymethyl)-7,8-dihydropterin. 7,8-Dihydroneopterin <=> Glycolaldehyde + 6-(Hydroxymethyl)-7,8-dihydropterin (R03504, EC 4.1.2.25). Catalysed by 7,8-dihydroneopterin aldolase/epimerase/oxygenase: folB (K32_27100).
8) 6-(Hydroxymethyl)-7,8-dihydropterin => 6-Hydroxymethyl-7,8-dihydropterin diphosphate. ATP + 6-(Hydroxymethyl)-7,8-dihydropterin <=> AMP + 6-Hydroxymethyl-7,8-dihydropterin diphosphate (R03503, EC 2.7.6.3). Catalysed by 2-amino-4-hydroxy-6-hydroxymethyldihydropteridine diphosphokinase: K32_27110.
9) From the product of step 7: 6-(Hydroxymethyl)-7,8-dihydropterin => Dihydropteroate. 6-(Hydroxymethyl)-7,8-dihydropterin + 4-Aminobenzoate <=> Dihydropteroate + H2O (R03066, EC 2.5.1.15). Catalysed by dihydropteroate synthase: K32_27090.
10) From the product of step 8: 6-Hydroxymethyl-7,8-dihydropterin diphosphate => Dihydropteroate. 6-Hydroxymethyl-7,8-dihydropterin diphosphate + 4-Aminobenzoate <=> Diphosphate + Dihydropteroate (R03067, EC 2.5.1.15). Catalysed by dihydropteroate synthase: K32_27090.
11) Dihydropteroate => Dihydrofolate. ATP + Dihydropteroate + L-Glutamate <=> ADP + Orthophosphate + Dihydrofolate (R02237, EC 6.3.2.12, 6.3.2.17). Catalysed by dihydrofolate synthase / folylpolyglutamate synthase: folC (K32_45180).
12) Dihydrofolate <=> Tetrahydrofolate. Tetrahydrofolate + NAD+ <=> Dihydrofolate + NADH + H+ (R00936, EC 1.5.1.3). Catalysed by dihydrofolate reductase: folA (K32_30120). Alternatively: Tetrahydrofolate + NADP+ <=> Dihydrofolate + NADPH + H+ (R00939, EC 1.5.1.3). Catalysed by dihydrofolate reductase: folA.

[Pyrimidine ribonucleotide biosynthesis, UMP => UDP/UTP,CDP/CTP (module M00052, complete in this genome)]
1) UMP <=> UDP. ATP + UMP <=> ADP + UDP (R00158, EC 2.7.4.22). Catalysed by uridylate kinase: K32_22980.
2) UDP <=> UTP. ATP + UDP <=> ADP + UTP (R00156, EC 2.7.4.6). Catalysed by nucleoside-diphosphate kinase: ndk (K32_15610).
3) UTP => CTP. ATP + UTP + Ammonia <=> ADP + Orthophosphate + CTP (R00571, EC 6.3.4.2). Catalysed by CTP synthase: pyrG (K32_18610). Alternatively: ATP + UTP + L-Glutamine + H2O <=> ADP + Orthophosphate + CTP + L-Glutamate (R00573, EC 6.3.4.2). Catalysed by CTP synthase: pyrG.
4) CTP <=> CDP. ATP + CDP <=> ADP + CTP (R00570, EC 2.7.4.6). Catalysed by nucleoside-diphosphate kinase: ndk.

[NAD biosynthesis, aspartate => quinolinate => NAD (module M00115, complete in this genome)]
1) L-Aspartate => Iminoaspartate. L-Aspartate + Oxygen <=> Iminoaspartate + Hydrogen peroxide (R00481, EC 1.4.3.16). Catalysed by L-aspartate oxidase: K32_09400.
2) Iminoaspartate => Quinolinate. Quinolinate + 2 H2O + Orthophosphate <=> Iminoaspartate + Glycerone phosphate (R04292, EC 2.5.1.72). Catalysed by quinolinate synthase: nadA (K32_09410).
3) Quinolinate => Nicotinate D-ribonucleotide. Nicotinate D-ribonucleotide + Diphosphate + CO2 <=> Quinolinate + 5-Phospho-alpha-D-ribose 1-diphosphate (R03348, EC 2.4.2.19). Catalysed by nicotinate-nucleotide pyrophosphorylase (carboxylating): K32_09390.
4) Nicotinate D-ribonucleotide => Deamino-NAD+. ATP + Nicotinate D-ribonucleotide <=> Diphosphate + Deamino-NAD+ (R03005, EC 2.7.7.18). Catalysed by nicotinate-nucleotide adenylyltransferase: nadD (K32_42420).
5) Deamino-NAD+ => NAD+. ATP + Deamino-NAD+ + Ammonia <=> AMP + Diphosphate + NAD+ (R00189, EC 6.3.1.5). Catalysed by NAD+ synthase: K32_26610.

[Coenzyme A biosynthesis, pantothenate => CoA (module M00120, complete in this genome)]
1) Pantothenate => D-4'-Phosphopantothenate. ATP + Pantothenate <=> ADP + D-4'-Phosphopantothenate (R03018, EC 2.7.1.33). Catalysed by type I pantothenate kinase: coaA (K32_44290).
2) D-4'-Phosphopantothenate => (R)-4'-Phosphopantothenoyl-L-cysteine. CTP + D-4'-Phosphopantothenate + L-Cysteine <=> CMP + Diphosphate + (R)-4'-Phosphopantothenoyl-L-cysteine (R04231, EC 6.3.2.5). Catalysed by phosphopantothenoylcysteine decarboxylase / phosphopantothenate---cysteine ligase: dfp (K32_46480).
3) (R)-4'-Phosphopantothenoyl-L-cysteine => Pantetheine 4'-phosphate. (R)-4'-Phosphopantothenoyl-L-cysteine <=> Pantetheine 4'-phosphate + CO2 (R03269, EC 4.1.1.36). Catalysed by phosphopantothenoylcysteine decarboxylase / phosphopantothenate---cysteine ligase: dfp.
4) Pantetheine 4'-phosphate => Dephospho-CoA. ATP + Pantetheine 4'-phosphate <=> Diphosphate + Dephospho-CoA (R03035, EC 2.7.7.3). Catalysed by pantetheine-phosphate adenylyltransferase: coaD (K32_18340).
5) Dephospho-CoA => CoA. ATP + Dephospho-CoA <=> ADP + CoA (R00130, EC 2.7.1.24). Catalysed by dephospho-CoA kinase: coaE (K32_44130).

[Biotin biosynthesis, pimeloyl-ACP/CoA => biotin (module M00123, complete in this genome)]
1) Pimeloyl-[acyl-carrier protein] => 8-Amino-7-oxononanoate. Pimeloyl-[acyl-carrier protein] + L-Alanine <=> 8-Amino-7-oxononanoate + Acyl-carrier protein + CO2 (R10124, EC 2.3.1.47). Catalysed by 8-amino-7-oxononanoate synthase: K32_09380.
2) New starting compound: Pimeloyl-CoA => 8-Amino-7-oxononanoate. Pimeloyl-CoA + L-Alanine <=> 8-Amino-7-oxononanoate + CoA + CO2 (R03210, EC 2.3.1.47). Catalysed by 8-amino-7-oxononanoate synthase: K32_09380.
3) 8-Amino-7-oxononanoate => 7,8-Diaminononanoate. S-Adenosyl-L-methionine + 8-Amino-7-oxononanoate <=> S-Adenosyl-4-methylthio-2-oxobutanoate + 7,8-Diaminononanoate (R03231, EC 2.6.1.62). Catalysed by adenosylmethionine---8-amino-7-oxononanoate aminotransferase: K32_09370.
4) 7,8-Diaminononanoate => Dethiobiotin. ATP + 7,8-Diaminononanoate + CO2 <=> ADP + Orthophosphate + Dethiobiotin (R03182, EC 6.3.3.3). Catalysed by dethiobiotin synthetase: bioD (K32_39160).
5) Dethiobiotin => Biotin. Dethiobiotin + Sulfur donor + 2 S-Adenosyl-L-methionine + 2 e- + 2 H+ <=> Biotin + 2 L-Methionine + 2 5'-Deoxyadenosine (R01078, EC 2.8.1.6). Catalysed by biotin synthase: bioB (K32_39170).

[Molybdenum cofactor biosynthesis, GTP => molybdenum cofactor (module M00880, complete in this genome)]
1) GTP => (8S)-3',8-Cyclo-7,8-dihydroguanosine 5'-triphosphate. GTP + S-Adenosyl-L-methionine + Reduced acceptor <=> (8S)-3',8-Cyclo-7,8-dihydroguanosine 5'-triphosphate + 5'-Deoxyadenosine + L-Methionine + Acceptor (R09394, EC 4.1.99.22). Catalysed by GTP 3',8-cyclase: moaA (K32_23560).
2) (8S)-3',8-Cyclo-7,8-dihydroguanosine 5'-triphosphate => Precursor Z. (8S)-3',8-Cyclo-7,8-dihydroguanosine 5'-triphosphate + H2O <=> Precursor Z + Diphosphate (R11372, EC 4.6.1.17). Catalysed by cyclic pyranopterin monophosphate synthase: moaC (K32_18520).
3) Precursor Z => Molybdopterin. Precursor Z + 2 Thiocarboxy-[sulfur-carrier protein] <=> Molybdopterin + 2 Sulfur-carrier protein (R09395, EC 2.8.1.12). Catalysed by molybdopterin synthase catalytic subunit: K32_15640.
4) Molybdopterin => Adenylated molybdopterin. ATP + Molybdopterin <=> Diphosphate + Adenylated molybdopterin (R09726, EC 2.7.7.75). Catalysed by molybdopterin adenylyltransferase: K32_12370.
5) Adenylated molybdopterin => Molybdoenzyme molybdenum cofactor. Adenylated molybdopterin + Molybdate <=> Molybdoenzyme molybdenum cofactor + AMP + H2O (R09735, EC 2.10.1.1). Catalysed by molybdopterin molybdotransferase: K32_18510.

[Adenine ribonucleotide biosynthesis, IMP => ADP,ATP (module M00049, complete in this genome)]
1) IMP => N6-(1,2-Dicarboxyethyl)-AMP. GTP + IMP + L-Aspartate <=> GDP + Orthophosphate + N6-(1,2-Dicarboxyethyl)-AMP (R01135, EC 6.3.4.4). Catalysed by adenylosuccinate synthase: purA (K32_35380).
2) N6-(1,2-Dicarboxyethyl)-AMP => AMP. N6-(1,2-Dicarboxyethyl)-AMP <=> Fumarate + AMP (R01083, EC 4.3.2.2). Catalysed by adenylosuccinate lyase: K32_29150.
3) AMP => ADP. ATP + AMP <=> 2 ADP (R00127, EC 2.7.4.3). Catalysed by adenylate kinase: K32_13080, adk (K32_27320).
4) ADP => ATP. ATP + NDP <=> ADP + Nucleoside triphosphate (R00331, EC 2.7.4.6). Catalysed by nucleoside-diphosphate kinase: ndk.

[Lipoic acid biosynthesis, plants and bacteria, octanoyl-ACP => dihydrolipoyl-E2/H (module M00881, complete in this genome)]
1) Octanoyl-[acp] => [Lipoyl-carrier protein E2]-N6-octanoyl-L-lysine. Octanoyl-[acp] + Lipoyl-carrier protein E2 <=> [Lipoyl-carrier protein E2]-N6-octanoyl-L-lysine + Acyl-carrier protein (R12427, EC 2.3.1.181). Catalysed by lipoyl(octanoyl) transferase: lipB (K32_27030).
2) [Lipoyl-carrier protein E2]-N6-octanoyl-L-lysine => Enzyme N6-(dihydrolipoyl)lysine. [Lipoyl-carrier protein E2]-N6-octanoyl-L-lysine + [Fe-S] cluster scaffold protein carrying a [4Fe-4S]2+ cluster + 2 S-Adenosyl-L-methionine + 2 Reduced [2Fe-2S] ferredoxin + 8 H+ <=> Enzyme N6-(dihydrolipoyl)lysine + [Fe-S] cluster scaffold protein + 2 Hydrogen sulfide + 4 Fe2+ + 2 L-Methionine + 2 5'-Deoxyadenosine + 2 Oxidized [2Fe-2S] ferredoxin (R12423, EC 2.8.1.8). Catalysed by lipoyl synthase: lipA2 (K32_20750).
3) From the substrate of step 1: Octanoyl-[acp] => [Glycine cleavage system H]-N6-octanoyl-L-lysine. Octanoyl-[acp] + Glycine cleavage system H <=> [Glycine cleavage system H]-N6-octanoyl-L-lysine + Acyl-carrier protein (R12428, EC 2.3.1.181). Catalysed by lipoyl(octanoyl) transferase: lipB.
4) [Glycine cleavage system H]-N6-octanoyl-L-lysine => Dihydrolipoylprotein. [Glycine cleavage system H]-N6-octanoyl-L-lysine + [Fe-S] cluster scaffold protein carrying a [4Fe-4S]2+ cluster + 2 S-Adenosyl-L-methionine + 2 Reduced [2Fe-2S] ferredoxin + 8 H+ <=> Dihydrolipoylprotein + [Fe-S] cluster scaffold protein + 2 Hydrogen sulfide + 4 Fe2+ + 2 L-Methionine + 2 5'-Deoxyadenosine + 2 Oxidized [2Fe-2S] ferredoxin (R12424, EC 2.8.1.8). Catalysed by lipoyl synthase: lipA2.

[Glutathione biosynthesis, glutamate => glutathione (module M00118, complete in this genome)]
1) L-Glutamate => gamma-L-Glutamyl-L-cysteine. ATP + L-Glutamate + L-Cysteine <=> ADP + Orthophosphate + gamma-L-Glutamyl-L-cysteine (R00894, EC 6.3.2.2). Catalysed by glutamate---cysteine ligase: K32_10710.
2) gamma-L-Glutamyl-L-cysteine => Glutathione. ATP + gamma-L-Glutamyl-L-cysteine + Glycine <=> ADP + Orthophosphate + Glutathione (R00497, EC 6.3.2.3). Catalysed by glutathione synthase: gshB (K32_44550).

[Heme biosynthesis, plants and bacteria, glutamate => heme (module M00121, partly present)]
1) L-Glutamate => L-Glutamyl-tRNA(Glu). tRNA(Glu) + L-Glutamate + ATP <=> L-Glutamyl-tRNA(Glu) + Diphosphate + AMP (R05578, EC 6.1.1.17). Catalysed by glutamyl-tRNA synthetase: gltX_1 (K32_22850), gltX_2 (K32_28820).
2) L-Glutamyl-tRNA(Glu) => (S)-4-Amino-5-oxopentanoate. Reaction R04109. No gene is listed for this step.
3) (S)-4-Amino-5-oxopentanoate => 5-Aminolevulinate. 5-Aminolevulinate <=> (S)-4-Amino-5-oxopentanoate (R02272, EC 5.4.3.8). Catalysed by glutamate-1-semialdehyde 2,1-aminomutase: hemL (K32_00880), K32_01920.
4) 5-Aminolevulinate => Porphobilinogen. 2 5-Aminolevulinate <=> Porphobilinogen + 2 H2O (R00036, EC 4.2.1.24). Catalysed by porphobilinogen synthase: hemB (K32_19610).
5) Porphobilinogen => Hydroxymethylbilane. 4 Porphobilinogen + H2O <=> Hydroxymethylbilane + 4 Ammonia (R00084, EC 2.5.1.61). Catalysed by hydroxymethylbilane synthase: hemC (K32_43120).
6) Hydroxymethylbilane => Uroporphyrinogen III. Hydroxymethylbilane <=> Uroporphyrinogen III + H2O (R03165, EC 4.2.1.75). Catalysed by uroporphyrinogen-III synthase: K32_43130.
7) Uroporphyrinogen III => Coproporphyrinogen III. Uroporphyrinogen III <=> Coproporphyrinogen III + 4 CO2 (R03197, EC 4.1.1.37). Catalysed by uroporphyrinogen decarboxylase: hemE (K32_44090).
8) Coproporphyrinogen III => Protoporphyrinogen IX. Coproporphyrinogen III + Oxygen <=> Protoporphyrinogen IX + 2 CO2 + 2 H2O (R03220, EC 1.3.3.3). Catalysed by coproporphyrinogen III oxidase: hemF (K32_32820).
9) Protoporphyrinogen IX => Protoporphyrin. Protoporphyrinogen IX + 3 Acceptor <=> Protoporphyrin + 3 Reduced acceptor (R12605, EC 1.3.99.-). Catalysed by protoporphyrinogen IX oxidase: K32_44080.
10) Protoporphyrin => Heme. Protoporphyrin + Fe2+ <=> Heme + 2 H+ (R00310, EC 4.98.1.1). Catalysed by protoporphyrin/coproporphyrin ferrochelatase: hemH (K32_36760).

[Cobalamin biosynthesis, cobyrinate a,c-diamide => cobalamin (module M00122, partly present)]
1) Cob(II)yrinate a,c diamide => Adenosyl cobyrinate a,c diamide. 2 ATP + 2 Cob(II)yrinate a,c diamide + [Reduced NADPH---hemoprotein reductase] <=> 2 Triphosphate + 2 Adenosyl cobyrinate a,c diamide + [Oxidized NADPH---hemoprotein reductase] (R12184, EC 2.5.1.17). Catalysed by cob(I)alamin adenosyltransferase: K32_39420; cob(I)alamin adenosyltransferase: cobO (K32_20520).
2) Adenosyl cobyrinate a,c diamide => Adenosyl cobyrinate hexaamide. Adenosyl cobyrinate a,c diamide + 4 L-Glutamine + 4 ATP + 4 H2O <=> Adenosyl cobyrinate hexaamide + 4 L-Glutamate + 4 Orthophosphate + 4 ADP (R05225, EC 6.3.5.10). Catalysed by adenosylcobyric acid synthase: cobQ (K32_20530).
3) Adenosyl cobyrinate hexaamide => Adenosyl cobinamide. ATP + Adenosyl cobyrinate hexaamide + (R)-1-Aminopropan-2-ol <=> ADP + Orthophosphate + Adenosyl cobinamide (R07302, EC 6.3.1.10). Catalysed by cobalamin biosynthesis protein CobC: cobC (K32_20590); adenosylcobinamide-phosphate synthase: cobD (K32_20540).
4) Adenosyl cobinamide => Adenosyl cobinamide phosphate. Adenosyl cobinamide + ATP <=> Adenosyl cobinamide phosphate + ADP (R05221, EC 2.7.1.156). Catalysed by adenosylcobinamide kinase / adenosylcobinamide-phosphate guanylyltransferase: K32_20490. Alternatively: Adenosyl cobinamide + GTP <=> Adenosyl cobinamide phosphate + GDP (R06558, EC 2.7.1.156). Catalysed by adenosylcobinamide kinase / adenosylcobinamide-phosphate guanylyltransferase: K32_20490.
  Alternative to steps 3-4: Adenosyl cobyrinate hexaamide => Adenosyl cobinamide phosphate. Adenosyl cobyrinate hexaamide + D-1-Aminopropan-2-ol O-phosphate + ATP <=> Adenosyl cobinamide phosphate + ADP + Orthophosphate (R06529, EC 6.3.1.10). Catalysed by cobalamin biosynthesis protein CobC: cobC; adenosylcobinamide-phosphate synthase: cobD.
5) Adenosyl cobinamide phosphate => Adenosine-GDP-cobinamide. Adenosyl cobinamide phosphate + GTP <=> Adenosine-GDP-cobinamide + Diphosphate (R05222, EC 2.7.7.62). Catalysed by adenosylcobinamide kinase / adenosylcobinamide-phosphate guanylyltransferase: K32_20490.
6) New starting compound: Dimethylbenzimidazole => N1-(5-Phospho-alpha-D-ribosyl)-5,6-dimethylbenzimidazole. Nicotinate D-ribonucleotide + Dimethylbenzimidazole <=> Nicotinate + N1-(5-Phospho-alpha-D-ribosyl)-5,6-dimethylbenzimidazole + H+ (R04148, EC 2.4.2.21). Catalysed by nicotinate-nucleotide--dimethylbenzimidazole phosphoribosyltransferase: cobT (K32_19060).
7) N1-(5-Phospho-alpha-D-ribosyl)-5,6-dimethylbenzimidazole => alpha-Ribazole. Reaction R04594. No gene is listed for this step.
8) Adenosine-GDP-cobinamide + alpha-Ribazole => Cobamide coenzyme. Cobamide coenzyme + GMP <=> Adenosine-GDP-cobinamide + alpha-Ribazole (R05223, EC 2.7.8.26). Catalysed by adenosylcobinamide-GDP ribazoletransferase: cobS (K32_19050).

[Riboflavin biosynthesis, plants and bacteria, GTP => riboflavin/FMN/FAD (module M00125, partly present)]
1) GTP => 2,5-Diamino-6-(5-phospho-D-ribosylamino)pyrimidin-4(3H)-one. GTP + 4 H2O <=> Formate + 2,5-Diamino-6-(5-phospho-D-ribosylamino)pyrimidin-4(3H)-one + 2 Orthophosphate (R00425, EC 3.5.4.25). Catalysed by 3,4-dihydroxy 2-butanone 4-phosphate synthase / GTP cyclohydrolase II: ribB (K32_02140).
2) 2,5-Diamino-6-(5-phospho-D-ribosylamino)pyrimidin-4(3H)-one => 5-Amino-6-(5'-phosphoribosylamino)uracil. 2,5-Diamino-6-(5-phospho-D-ribosylamino)pyrimidin-4(3H)-one + H2O <=> 5-Amino-6-(5'-phosphoribosylamino)uracil + Ammonia (R03459, EC 3.5.4.26). Catalysed by diaminohydroxyphosphoribosylaminopyrimidine deaminase / 5-amino-6-(5-phosphoribosylamino)uracil reductase: ribD (K32_19700).
3) 5-Amino-6-(5'-phosphoribosylamino)uracil => 5-Amino-6-(5'-phospho-D-ribitylamino)uracil. 5-Amino-6-(5'-phospho-D-ribitylamino)uracil + NADP+ <=> 5-Amino-6-(5'-phosphoribosylamino)uracil + NADPH + H+ (R03458, EC 1.1.1.193). Catalysed by diaminohydroxyphosphoribosylaminopyrimidine deaminase / 5-amino-6-(5-phosphoribosylamino)uracil reductase: ribD.
4) 5-Amino-6-(5'-phospho-D-ribitylamino)uracil => 5-Amino-6-(1-D-ribitylamino)uracil. Reaction R07280. No gene is listed for this step.
5) New starting compound: D-Ribulose 5-phosphate => L-3,4-Dihydroxybutan-2-one 4-phosphate. D-Ribulose 5-phosphate <=> L-3,4-Dihydroxybutan-2-one 4-phosphate + Formate (R07281, EC 4.1.99.12). Catalysed by 3,4-dihydroxy 2-butanone 4-phosphate synthase / GTP cyclohydrolase II: ribB.
6) 5-Amino-6-(1-D-ribitylamino)uracil + L-3,4-Dihydroxybutan-2-one 4-phosphate => 6,7-Dimethyl-8-(D-ribityl)lumazine. 5-Amino-6-(1-D-ribitylamino)uracil + L-3,4-Dihydroxybutan-2-one 4-phosphate <=> 6,7-Dimethyl-8-(D-ribityl)lumazine + 2 H2O + Orthophosphate (R04457, EC 2.5.1.78). Catalysed by 6,7-dimethyl-8-ribityllumazine synthase: ribH (K32_19720).
7) 6,7-Dimethyl-8-(D-ribityl)lumazine => Riboflavin. 2 6,7-Dimethyl-8-(D-ribityl)lumazine <=> Riboflavin + 5-Amino-6-(1-D-ribitylamino)uracil (R00066, EC 2.5.1.9). Catalysed by riboflavin synthase: K32_19710.
8) Riboflavin => FMN. ATP + Riboflavin <=> ADP + FMN (R00549, EC 2.7.1.26). Catalysed by riboflavin kinase / FMN adenylyltransferase: K32_11050.
9) FMN => FAD. ATP + FMN <=> Diphosphate + FAD (R00161, EC 2.7.7.2). Catalysed by riboflavin kinase / FMN adenylyltransferase: K32_11050.

[Pimeloyl-ACP biosynthesis, BioC-BioH pathway, malonyl-ACP => pimeloyl-ACP (module M00572, partly present)]
1) Malonyl-[acyl-carrier protein] => Malonyl-[acp] methyl ester. Reaction R09543. No gene is listed for this step.
2) Malonyl-[acp] methyl ester => 3-Ketoglutaryl-[acp] methyl ester. Malonyl-[acp] methyl ester + Malonyl-[acyl-carrier protein] <=> 3-Ketoglutaryl-[acp] methyl ester + CO2 + Acyl-carrier protein (R10115, EC 2.3.1.179, 2.3.1.41). Catalysed by 3-oxoacyl-[acyl-carrier-protein] synthase I: fabB (K32_46210); 3-oxoacyl-[acyl-carrier-protein] synthase II: fabF_1 (K32_15440), fabF_2 (K32_45830), K32_45840.
3) 3-Ketoglutaryl-[acp] methyl ester => 3-Hydroxyglutaryl-[acp] methyl ester. 3-Ketoglutaryl-[acp] methyl ester + NADPH + H+ <=> 3-Hydroxyglutaryl-[acp] methyl ester + NADP+ (R10116, EC 1.1.1.100). Catalysed by 3-oxoacyl-[acyl-carrier protein] reductase: fabG1 (K32_05230), fabG_2 (K32_06380), fabG_3 (K32_15420), K32_25660, K32_26160, K32_36290, K32_39520, K32_40270, K32_46970, K32_47060.
4) 3-Hydroxyglutaryl-[acp] methyl ester => Enoylglutaryl-[acp] methyl ester. 3-Hydroxyglutaryl-[acp] methyl ester <=> Enoylglutaryl-[acp] methyl ester + H2O (R10117, EC 4.2.1.59). Catalysed by 3-hydroxyacyl-[acyl-carrier-protein] dehydratase: fabZ (K32_22900), K32_45850.
5) Enoylglutaryl-[acp] methyl ester => Glutaryl-[acp] methyl ester. Enoylglutaryl-[acp] methyl ester + NADPH + H+ <=> Glutaryl-[acp] methyl ester + NADP+ (R10118, EC 1.3.1.10). Catalysed by enoyl-[acyl-carrier protein] reductase I: K32_11460, K32_46220.
6) Glutaryl-[acp] methyl ester => 3-Ketopimeloyl-[acp] methyl ester. Glutaryl-[acp] methyl ester + Malonyl-[acyl-carrier protein] <=> 3-Ketopimeloyl-[acp] methyl ester + CO2 + Acyl-carrier protein (R10119, EC 2.3.1.179, 2.3.1.41). Catalysed by 3-oxoacyl-[acyl-carrier-protein] synthase I: fabB; 3-oxoacyl-[acyl-carrier-protein] synthase II: fabF_1, fabF_2, K32_45840.
7) 3-Ketopimeloyl-[acp] methyl ester => 3-Hydroxypimeloyl-[acp] methyl ester. 3-Ketopimeloyl-[acp] methyl ester + NADPH + H+ <=> 3-Hydroxypimeloyl-[acp] methyl ester + NADP+ (R10120, EC 1.1.1.100). Catalysed by 3-oxoacyl-[acyl-carrier protein] reductase: fabG1, fabG_2, fabG_3, K32_25660, K32_26160, K32_36290, K32_39520, K32_40270, K32_46970, K32_47060.
